Histidine metabolism in Shigella sonnei 3233 85
Subsystem of AGORA2 Shigella sonnei 3233 85, a genome-scale metabolic model of Shigella sonnei 3233 85, version 2.01. It holds 12 reactions and 9 genes.

- ATP + 5-Phospho-alpha-D-ribose 1-diphosphate → Diphosphate + 1-(5-Phosphoribosyl)-ATP in the cytosol. ATP phosphoribosyltransferase (EC 2.4.2.17), encoded by 766163.3.2352_1.peg.
- Water + 1-(5-Phosphoribosyl)-ATP → proton + Diphosphate + 1-(5-Phosphoribosyl)-AMP in the cytosol. phosphoribosyl-ATP pyrophosphatase (EC 3.6.1.31), encoded by 766163.3.2359_5_4.peg.
- Water + 1-(5-Phosphoribosyl)-AMP → 1-(5-Phosphoribosyl)-5-[(5-phosphoribosylamino)methylideneamino]imidazole-4-carboxamide in the cytosol. phosphoribosyl-AMP cyclohydrolase (EC 3.5.4.19), encoded by 766163.3.2359_5_4.peg.
- 1-(5-Phosphoribosyl)-5-[(5-phosphoribosylamino)methylideneamino]imidazole-4-carboxamide ⇌ 5-[(5-phospho-1-deoxyribulos-1-ylamino)methylideneamino]-1-(5-phosphoribosyl)imidazole-4-carboxamide in the cytosol. 1-(5-phosphoribosyl)-5-[(5-phosphoribosylamino)methylideneamino)imidazole-4-carboxamide isomerase (EC 5.3.1.16), encoded by 766163.3.2357_6.peg.
- L-glutamine + 5-[(5-phospho-1-deoxyribulos-1-ylamino)methylideneamino]-1-(5-phosphoribosyl)imidazole-4-carboxamide → 5-Amino-1-(5-Phospho-D-ribosyl)imidazole-4-carboxamide + D-erythro-1-(Imidazol-4-yl)glycerol 3-phosphate + L-glutamate + proton in the cytosol. Imidazole-glycerol-3-phosphate synthase (EC 2.4.2.-), encoded by 766163.3.2356_7.peg.
- D-erythro-1-(Imidazol-4-yl)glycerol 3-phosphate → Water + 3-(Imidazol-4-yl)-2-oxopropyl phosphate in the cytosol. imidazoleglycerol-phosphate dehydratase (EC 4.2.1.19), encoded by 766163.3.2355_11_8.peg.
- 2-Oxoglutarate + L-Histidinol phosphate ⇌ L-glutamate + 3-(Imidazol-4-yl)-2-oxopropyl phosphate in the cytosol. Histidinol-phosphate aminotransferase (EC 2.6.1.9), encoded by 766163.3.2354_9.peg.
- Water + L-Histidinol phosphate → L-Histidinol + hydrogenphosphate in the cytosol. histidinol-phosphatase (EC 3.1.3.15), encoded by 766163.3.2355_11_8.peg.
- Water + L-Histidinol + 2 Nicotinamide adenine dinucleotide → 3 proton + L-histidine + 2 Nicotinamide adenine dinucleotide - reduced in the cytosol. histidinol dehydrogenase (EC 1.1.1.23), encoded by 766163.3.2353_15.peg.
- L-Histidinol + Nicotinamide adenine dinucleotide ⇌ proton + L-Histidinal + Nicotinamide adenine dinucleotide - reduced in the cytosol. L-histidinol:NAD+ oxidoreductase, encoded by BD79_RS12060.
- Water + L-Histidinal + Nicotinamide adenine dinucleotide → 2 proton + L-histidine + Nicotinamide adenine dinucleotide - reduced in the cytosol. L-histidinal:NAD+ oxidoreductase, encoded by BD79_RS12060.
- Water + Indole-3-acetamide → indole-3-acetate + Ammonium in the cytosol. iad[c] amidohydrolase (EC 3.5.1.4), encoded by BD79_RS20980.